One subsystem of blankName (saracardoso/Metabolic_Models), a genome-scale metabolic model of Homo sapiens: 4034 reactions and 586 genes (part 6 of 21).

865. MAR05567
   isoleucine [cytosol] + proline [extracellular] <-> isoleucine [extracellular] + proline [cytosol]
   Genes: SLC7A5
   Evidence: PMID 14770309, 14770310

866. MAR05574
   isoleucine [cytosol] + valine [extracellular] <-> isoleucine [extracellular] + valine [cytosol]
   Genes: SLC7A5
   Evidence: PMID 14770309, 14770310

867. MAR05576
   isoleucine [cytosol] + threonine [extracellular] <-> isoleucine [extracellular] + threonine [cytosol]
   Genes: SLC7A5
   Evidence: PMID 14770309, 14770310

868. MAR05815
   isoleucine [extracellular] + Na+ [extracellular] + serine [cytosol] -> isoleucine [cytosol] + Na+ [cytosol] + serine [extracellular]
   Genes: SLC7A6
   Evidence: PMID 14770309, 14770310

869. MAR05532
   isoleucine [cytosol] + tryptophan [extracellular] -> isoleucine [extracellular] + tryptophan [cytosol]
   Genes: SLC7A5 or ABCA1
   Evidence: PMID 14770309, 14770310 Closed in the default model.

870. MAR05816
   isoleucine [extracellular] + methionine [cytosol] + Na+ [extracellular] -> isoleucine [cytosol] + methionine [extracellular] + Na+ [cytosol]
   Genes: SLC7A6
   Evidence: PMID 14770309, 14770310

871. MAR05541
   isoleucine [cytosol] + phenylalanine [extracellular] -> isoleucine [extracellular] + phenylalanine [cytosol]
   Genes: SLC7A5 or ABCA1
   Evidence: PMID 14770309, 14770310 Closed in the default model.

872. MAR05817
   isoleucine [extracellular] + Na+ [extracellular] + tryptophan [cytosol] -> isoleucine [cytosol] + Na+ [cytosol] + tryptophan [extracellular]
   Genes: SLC7A6
   Evidence: PMID 14770309, 14770310

873. MAR05646
   isoleucine [cytosol] + Na+ [extracellular] + serine [extracellular] -> isoleucine [extracellular] + Na+ [cytosol] + serine [cytosol]
   Genes: SLC7A6 or SLC7A5
   Evidence: PMID 14770309, 14770310

874. MAR05818
   isoleucine [extracellular] + Na+ [extracellular] + phenylalanine [cytosol] -> isoleucine [cytosol] + Na+ [cytosol] + phenylalanine [extracellular]
   Genes: SLC7A6
   Evidence: PMID 14770309, 14770310

875. MAR05661
   isoleucine [cytosol] + methionine [extracellular] + Na+ [extracellular] -> isoleucine [extracellular] + methionine [cytosol] + Na+ [cytosol]
   Genes: SLC7A6 or SLC7A5
   Evidence: PMID 14770309, 14770310

876. MAR05819
   isoleucine [extracellular] + Na+ [extracellular] + tyrosine [cytosol] -> isoleucine [cytosol] + Na+ [cytosol] + tyrosine [extracellular]
   Genes: SLC7A6
   Evidence: PMID 14770309, 14770310

877. MAR05676
   isoleucine [cytosol] + Na+ [extracellular] + tryptophan [extracellular] -> isoleucine [extracellular] + Na+ [cytosol] + tryptophan [cytosol]
   Genes: SLC7A6 or SLC7A5
   Evidence: PMID 14770309, 14770310

878. MAR05821
   isoleucine [extracellular] + leucine [cytosol] + Na+ [extracellular] -> isoleucine [cytosol] + leucine [extracellular] + Na+ [cytosol]
   Genes: SLC7A6
   Evidence: PMID 14770309, 14770310

879. MAR05691
   isoleucine [cytosol] + Na+ [extracellular] + phenylalanine [extracellular] -> isoleucine [extracellular] + Na+ [cytosol] + phenylalanine [cytosol]
   Genes: SLC7A6
   Evidence: PMID 14770309, 14770310

880. MAR05822
   isoleucine [extracellular] + Na+ [extracellular] + proline [cytosol] -> isoleucine [cytosol] + Na+ [cytosol] + proline [extracellular]
   Genes: SLC7A6
   Evidence: PMID 14770309, 14770310

881. MAR05706
   isoleucine [cytosol] + Na+ [extracellular] + tyrosine [extracellular] -> isoleucine [extracellular] + Na+ [cytosol] + tyrosine [cytosol]
   Genes: SLC7A6
   Evidence: PMID 14770309, 14770310

882. MAR05824
   isoleucine [extracellular] + Na+ [extracellular] + valine [cytosol] -> isoleucine [cytosol] + Na+ [cytosol] + valine [extracellular]
   Genes: SLC7A6
   Evidence: PMID 14770309, 14770310

883. MAR05736
   isoleucine [cytosol] + leucine [extracellular] + Na+ [extracellular] -> isoleucine [extracellular] + leucine [cytosol] + Na+ [cytosol]
   Genes: SLC7A6
   Evidence: PMID 14770309, 14770310

884. MAR05825
   isoleucine [extracellular] + Na+ [extracellular] + threonine [cytosol] -> isoleucine [cytosol] + Na+ [cytosol] + threonine [extracellular]
   Genes: SLC7A6
   Evidence: PMID 14770309, 14770310

885. MAR05751
   isoleucine [cytosol] + Na+ [extracellular] + proline [extracellular] -> isoleucine [extracellular] + Na+ [cytosol] + proline [cytosol]
   Genes: SLC7A6
   Evidence: PMID 14770309, 14770310

886. MAR05826
   homoserine [cytosol] + isoleucine [extracellular] + Na+ [extracellular] -> homoserine [extracellular] + isoleucine [cytosol] + Na+ [cytosol]
   Genes: SLC7A6
   Evidence: PMID 14770309, 14770310

887. MAR06379
   homoserine [extracellular] + Na+ [extracellular] -> homoserine [cytosol] + Na+ [cytosol]
   Genes: SLC7A2 or SLC7A1 or SLC7A3
   Evidence: PMID 12845534, 10823827, 11452978, 15632147 Closed in the default model.

888. MAR05921
   homoserine [cytosol] + lysine [extracellular] -> homoserine [extracellular] + lysine [cytosol]
   Genes: SLC7A9 and SLC7A6 and SLC3A1
   Evidence: PMID 14770309, 14770310

889. MAR06383
   H+ [cytosol] + homoserine [extracellular] + Na+ [extracellular] -> H+ [extracellular] + homoserine [cytosol] + Na+ [cytosol]
   Genes: SLC7A2 or SLC7A1 or SLC7A3
   Evidence: PMID 12845534 Closed in the default model.

890. MAR05953
   homoserine [cytosol] + ornithine [extracellular] -> homoserine [extracellular] + ornithine [cytosol]
   Genes: SLC7A9 and SLC7A6 and SLC3A1
   Evidence: PMID 14770309, 14770310

891. MAR05844
   Na+ [extracellular] + ornithine [cytosol] + serine [extracellular] -> Na+ [cytosol] + ornithine [extracellular] + serine [cytosol]
   Genes: SLC7A6
   Evidence: PMID 14770309, 14770310

892. MAR05094
   ornithine [extracellular] -> ornithine [cytosol]
   Genes: SLC7A2 or SLC38A4 or SLC7A1 or SLC7A3
   Evidence: PMID 14770310, 11004451, 15465786, 16082501, 17466261, 7718542, 10049700, 10072483, 10391915, 10574970, 11311135, 11389679, 11557028, 11564694, 11742812, 11827462, 12117417, 12824232, 14574404, 7690540, 9751058, 9759917, 12883891, 16288981, 1904693, 4424190, 6432599, 9868191 Closed in the default model.

893. MAR05849
   methionine [extracellular] + Na+ [extracellular] + ornithine [cytosol] -> methionine [cytosol] + Na+ [cytosol] + ornithine [extracellular]
   Genes: SLC7A6
   Evidence: PMID 14770309, 14770310

894. MAR05519
   methionine [cytosol] + valine [extracellular] <-> methionine [extracellular] + valine [cytosol]
   Genes: SLC7A5
   Evidence: PMID 14770309, 14770310

895. MAR05520
   methionine [cytosol] + threonine [extracellular] <-> methionine [extracellular] + threonine [cytosol]
   Genes: SLC7A5
   Evidence: PMID 14770309, 14770310

896. MAR05650
   methionine [extracellular] + Na+ [extracellular] + serine [cytosol] -> methionine [cytosol] + Na+ [cytosol] + serine [extracellular]
   Genes: SLC7A6 or SLC7A5
   Evidence: PMID 14770309, 14770310

897. MAR05635
   methionine [cytosol] + Na+ [extracellular] + serine [extracellular] -> methionine [extracellular] + Na+ [cytosol] + serine [cytosol]
   Genes: SLC7A6 or SLC7A5
   Evidence: PMID 14770309, 14770310

898. MAR05651
   methionine [extracellular] + Na+ [extracellular] + tryptophan [cytosol] -> methionine [cytosol] + Na+ [cytosol] + tryptophan [extracellular]
   Genes: SLC7A6 or SLC7A5
   Evidence: PMID 14770309, 14770310

899. MAR05666
   methionine [cytosol] + Na+ [extracellular] + tryptophan [extracellular] -> methionine [extracellular] + Na+ [cytosol] + tryptophan [cytosol]
   Genes: SLC7A6 or SLC7A5
   Evidence: PMID 14770309, 14770310

900. MAR05652
   methionine [extracellular] + Na+ [extracellular] + phenylalanine [cytosol] -> methionine [cytosol] + Na+ [cytosol] + phenylalanine [extracellular]
   Genes: SLC7A6 or SLC7A5
   Evidence: PMID 14770309, 14770310

901. MAR05681
   methionine [cytosol] + Na+ [extracellular] + phenylalanine [extracellular] -> methionine [extracellular] + Na+ [cytosol] + phenylalanine [cytosol]
   Genes: SLC7A6
   Evidence: PMID 14770309, 14770310

902. MAR05653
   methionine [extracellular] + Na+ [extracellular] + tyrosine [cytosol] -> methionine [cytosol] + Na+ [cytosol] + tyrosine [extracellular]
   Genes: SLC7A6 or SLC7A5
   Evidence: PMID 14770309, 14770310

903. MAR05696
   methionine [cytosol] + Na+ [extracellular] + tyrosine [extracellular] -> methionine [extracellular] + Na+ [cytosol] + tyrosine [cytosol]
   Genes: SLC7A6
   Evidence: PMID 14770309, 14770310

904. MAR05655
   leucine [cytosol] + methionine [extracellular] + Na+ [extracellular] -> leucine [extracellular] + methionine [cytosol] + Na+ [cytosol]
   Genes: SLC7A6 or SLC7A5
   Evidence: PMID 14770309, 14770310

905. MAR05725
   leucine [extracellular] + Na+ [extracellular] + serine [cytosol] -> leucine [cytosol] + Na+ [cytosol] + serine [extracellular]
   Genes: SLC7A6
   Evidence: PMID 14770309, 14770310

906. MAR05640
   leucine [cytosol] + Na+ [extracellular] + serine [extracellular] -> leucine [extracellular] + Na+ [cytosol] + serine [cytosol]
   Genes: SLC7A6 or SLC7A5
   Evidence: PMID 14770309, 14770310

907. MAR05726
   leucine [extracellular] + methionine [cytosol] + Na+ [extracellular] -> leucine [cytosol] + methionine [extracellular] + Na+ [cytosol]
   Genes: SLC7A6
   Evidence: PMID 14770309, 14770310

908. MAR05670
   leucine [cytosol] + Na+ [extracellular] + tryptophan [extracellular] -> leucine [extracellular] + Na+ [cytosol] + tryptophan [cytosol]
   Genes: SLC7A6 or SLC7A5
   Evidence: PMID 14770309, 14770310

909. MAR05727
   leucine [extracellular] + Na+ [extracellular] + tryptophan [cytosol] -> leucine [cytosol] + Na+ [cytosol] + tryptophan [extracellular]
   Genes: SLC7A6
   Evidence: PMID 14770309, 14770310

910. MAR05685
   leucine [cytosol] + Na+ [extracellular] + phenylalanine [extracellular] -> leucine [extracellular] + Na+ [cytosol] + phenylalanine [cytosol]
   Genes: SLC7A6
   Evidence: PMID 14770309, 14770310

911. MAR05728
   leucine [extracellular] + Na+ [extracellular] + phenylalanine [cytosol] -> leucine [cytosol] + Na+ [cytosol] + phenylalanine [extracellular]
   Genes: SLC7A6
   Evidence: PMID 14770309, 14770310

912. MAR05700
   leucine [cytosol] + Na+ [extracellular] + tyrosine [extracellular] -> leucine [extracellular] + Na+ [cytosol] + tyrosine [cytosol]
   Genes: SLC7A6
   Evidence: PMID 14770309, 14770310

913. MAR05729
   leucine [extracellular] + Na+ [extracellular] + tyrosine [cytosol] -> leucine [cytosol] + Na+ [cytosol] + tyrosine [extracellular]
   Genes: SLC7A6
   Evidence: PMID 14770309, 14770310

914. MAR05746
   leucine [cytosol] + Na+ [extracellular] + proline [extracellular] -> leucine [extracellular] + Na+ [cytosol] + proline [cytosol]
   Genes: SLC7A6
   Evidence: PMID 14770309, 14770310

915. MAR05731
   leucine [extracellular] + Na+ [extracellular] + proline [cytosol] -> leucine [cytosol] + Na+ [cytosol] + proline [extracellular]
   Genes: SLC7A6
   Evidence: PMID 14770309, 14770310

916. MAR05776
   leucine [cytosol] + Na+ [extracellular] + valine [extracellular] -> leucine [extracellular] + Na+ [cytosol] + valine [cytosol]
   Genes: SLC7A6
   Evidence: PMID 14770309, 14770310

917. MAR05733
   leucine [extracellular] + Na+ [extracellular] + valine [cytosol] -> leucine [cytosol] + Na+ [cytosol] + valine [extracellular]
   Genes: SLC7A6
   Evidence: PMID 14770309, 14770310

918. MAR05791
   leucine [cytosol] + Na+ [extracellular] + threonine [extracellular] -> leucine [extracellular] + Na+ [cytosol] + threonine [cytosol]
   Genes: SLC7A6
   Evidence: PMID 14770309, 14770310

919. MAR05734
   leucine [extracellular] + Na+ [extracellular] + threonine [cytosol] -> leucine [cytosol] + Na+ [cytosol] + threonine [extracellular]
   Genes: SLC7A6
   Evidence: PMID 14770309, 14770310

920. MAR05916
   leucine [cytosol] + lysine [extracellular] -> leucine [extracellular] + lysine [cytosol]
   Genes: SLC7A9 and SLC7A6 and SLC3A1
   Evidence: PMID 14770309, 14770310

921. MAR05874
   leucine [extracellular] + Na+ [extracellular] + ornithine [cytosol] -> leucine [cytosol] + Na+ [cytosol] + ornithine [extracellular]
   Genes: SLC7A6
   Evidence: PMID 14770309, 14770310

922. MAR05948
   leucine [cytosol] + ornithine [extracellular] -> leucine [extracellular] + ornithine [cytosol]
   Genes: SLC7A9 and SLC7A6 and SLC3A1
   Evidence: PMID 14770309, 14770310

923. MAR09595
   chloride [extracellular] + leucine [extracellular] + 2 Na+ [extracellular] -> chloride [cytosol] + leucine [cytosol] + 2 Na+ [cytosol]
   Genes: SLC6A9 or SLC6A14 Closed in the default model.

924. MAR05109
   leucine [cytosol] + H+ [inner mitochondria] -> H+ [mitochondria] + leucine [mitochondria] Closed in the default model.

925. Transport of L-Leucine, Mitochondrial, EC 1.1.1.28
   leucine [cytosol] -> leucine [mitochondria]
   Evidence: PMID 11004451 Closed in the default model.

926. Transport of 3, 4-Dihydroxy-L-Phenylalanine by Lat1 in Association with 4F2Hc, Across the Apical Surface of the Membranes
   L-dopa [extracellular] + leucine [cytosol] -> L-dopa [cytosol] + leucine [extracellular]
   Genes: SLC7A5 and SLC3A2
   Evidence: PMID 19035290, 12634921, 11901210

927. MAR08081
   L-dopa [cytosol] -> L-dopa [extracellular]
   Genes: SLC16A10 Closed in the default model.

928. Leucine Transport by B0At3
   chloride [extracellular] + leucine [extracellular] + Na+ [extracellular] -> chloride [cytosol] + leucine [cytosol] + Na+ [cytosol]
   Genes: CLTRN and SLC6A18 Closed in the default model.

929. Transport of L-Cystine in Exchange of L-Leucine by B0, +At Transporter
   cystine [extracellular] + leucine [cytosol] -> cystine [cytosol] + leucine [extracellular]
   Genes: SLC7A9 and SLC3A1
   Evidence: PMID 10958334, 19184091, 18195088, 11546643 Closed in the default model.

930. Transport of 3-O-Methyldopa
   leucine [cytosol] + 3-O-methyldopa [extracellular] <-> 3-O-methyldopa [cytosol] + leucine [extracellular]
   Evidence: PMID 2095572

931. Transport of 3-Methoxy-Tyrosine into Mitochondrial
   3-O-methyldopa [cytosol] -> 3-O-methyldopa [mitochondria] Closed in the default model.

932. Transport of L-Kynurenine, EC 5.1.3.1
   leucine [cytosol] + kynurenine [extracellular] -> kynurenine [cytosol] + leucine [extracellular]
   Genes: SLC43A1 Closed in the default model.

933. Transport of L-Kynurenine
   phenylalanine [cytosol] + kynurenine [extracellular] <-> kynurenine [cytosol] + phenylalanine [extracellular]
   Genes: SLC7A8

934. MAR05319
   Na+ [extracellular] + phenylalanine [extracellular] -> Na+ [cytosol] + phenylalanine [cytosol]
   Genes: SLC7A2 or SLC38A1 or SLC38A2 or SLC38A4 or SLC7A1 or SLC7A3 or SLC6A19 or SLC6A14 Closed in the default model.

935. MAR05082
   phenylalanine [cytosol] -> phenylalanine [extracellular]
   Genes: (SLC7A8 and SLC3A2) or SLC7A2 or SLC7A5 or SLC16A10 or SLC36A1 or SLC7A1 or SLC43A1 or SLC7A7 or SLC7A3 or SLC43A2
   Evidence: PMID 12930836, 16288981, 911815, 10049700, 10574970, 11389679, 11557028, 11564694, 12824232, 14574404 Closed in the default model.

936. MAR05502
   phenylalanine [cytosol] + serine [extracellular] <-> phenylalanine [extracellular] + serine [cytosol]
   Genes: SLC7A5
   Evidence: PMID 14770309, 14770310

937. MAR05523
   phenylalanine [cytosol] + tryptophan [extracellular] <-> phenylalanine [extracellular] + tryptophan [cytosol]
   Genes: SLC7A5
   Evidence: PMID 14770309, 14770310

938. MAR05680
   Na+ [extracellular] + phenylalanine [extracellular] + serine [cytosol] -> Na+ [cytosol] + phenylalanine [cytosol] + serine [extracellular]
   Genes: SLC7A6
   Evidence: PMID 14770309, 14770310

939. MAR05533
   phenylalanine [cytosol] + tyrosine [extracellular] -> phenylalanine [extracellular] + tyrosine [cytosol]
   Genes: SLC7A5 or ABCA1
   Evidence: PMID 14770309, 14770310 Closed in the default model.

940. MAR05682
   Na+ [extracellular] + phenylalanine [extracellular] + tryptophan [cytosol] -> Na+ [cytosol] + phenylalanine [cytosol] + tryptophan [extracellular]
   Genes: SLC7A6
   Evidence: PMID 14770309, 14770310

941. MAR05536
   phenylalanine [cytosol] + proline [extracellular] -> phenylalanine [extracellular] + proline [cytosol]
   Genes: SLC7A5 or ABCA1
   Evidence: PMID 14770309, 14770310 Closed in the default model.

942. MAR05683
   Na+ [extracellular] + phenylalanine [extracellular] + tyrosine [cytosol] -> Na+ [cytosol] + phenylalanine [cytosol] + tyrosine [extracellular]
   Genes: SLC7A6
   Evidence: PMID 14770309, 14770310

943. MAR05538
   phenylalanine [cytosol] + valine [extracellular] -> phenylalanine [extracellular] + valine [cytosol]
   Genes: SLC7A5 or ABCA1
   Evidence: PMID 14770309, 14770310 Closed in the default model.

944. MAR05686
   Na+ [extracellular] + phenylalanine [extracellular] + proline [cytosol] -> Na+ [cytosol] + phenylalanine [cytosol] + proline [extracellular]
   Genes: SLC7A6
   Evidence: PMID 14770309, 14770310

945. MAR05539
   phenylalanine [cytosol] + threonine [extracellular] -> phenylalanine [extracellular] + threonine [cytosol]
   Genes: SLC7A5 or ABCA1
   Evidence: PMID 14770309, 14770310 Closed in the default model.

946. MAR05688
   Na+ [extracellular] + phenylalanine [extracellular] + valine [cytosol] -> Na+ [cytosol] + phenylalanine [cytosol] + valine [extracellular]
   Genes: SLC7A6
   Evidence: PMID 14770309, 14770310

947. MAR05637
   Na+ [extracellular] + phenylalanine [cytosol] + serine [extracellular] -> Na+ [cytosol] + phenylalanine [extracellular] + serine [cytosol]
   Genes: SLC7A6 or SLC7A5
   Evidence: PMID 14770309, 14770310

948. MAR05689
   Na+ [extracellular] + phenylalanine [extracellular] + threonine [cytosol] -> Na+ [cytosol] + phenylalanine [cytosol] + threonine [extracellular]
   Genes: SLC7A6
   Evidence: PMID 14770309, 14770310

949. MAR05667
   Na+ [extracellular] + phenylalanine [cytosol] + tryptophan [extracellular] -> Na+ [cytosol] + phenylalanine [extracellular] + tryptophan [cytosol]
   Genes: SLC7A6 or SLC7A5
   Evidence: PMID 14770309, 14770310

950. MAR05859
   Na+ [extracellular] + ornithine [cytosol] + phenylalanine [extracellular] -> Na+ [cytosol] + ornithine [extracellular] + phenylalanine [cytosol]
   Genes: SLC7A6
   Evidence: PMID 14770309, 14770310

951. MAR05942
   ornithine [extracellular] + serine [cytosol] -> ornithine [cytosol] + serine [extracellular]
   Genes: SLC7A9 and SLC7A6 and SLC3A1
   Evidence: PMID 14770309, 14770310

952. MAR05854
   Na+ [extracellular] + ornithine [cytosol] + tryptophan [extracellular] -> Na+ [cytosol] + ornithine [extracellular] + tryptophan [cytosol]
   Genes: SLC7A6
   Evidence: PMID 14770309, 14770310

953. MAR05943
   methionine [cytosol] + ornithine [extracellular] -> methionine [extracellular] + ornithine [cytosol]
   Genes: SLC7A9 and SLC7A6 and SLC3A1
   Evidence: PMID 14770309, 14770310

954. MAR05656
   methionine [extracellular] + Na+ [extracellular] + proline [cytosol] -> methionine [cytosol] + Na+ [cytosol] + proline [extracellular]
   Genes: SLC7A6 or SLC7A5
   Evidence: PMID 14770309, 14770310

955. MAR05741
   methionine [cytosol] + Na+ [extracellular] + proline [extracellular] -> methionine [extracellular] + Na+ [cytosol] + proline [cytosol]
   Genes: SLC7A6
   Evidence: PMID 14770309, 14770310

956. MAR05658
   methionine [extracellular] + Na+ [extracellular] + valine [cytosol] -> methionine [cytosol] + Na+ [cytosol] + valine [extracellular]
   Genes: SLC7A6 or SLC7A5
   Evidence: PMID 14770309, 14770310

957. MAR05771
   methionine [cytosol] + Na+ [extracellular] + valine [extracellular] -> methionine [extracellular] + Na+ [cytosol] + valine [cytosol]
   Genes: SLC7A6
   Evidence: PMID 14770309, 14770310

958. MAR05659
   methionine [extracellular] + Na+ [extracellular] + threonine [cytosol] -> methionine [cytosol] + Na+ [cytosol] + threonine [extracellular]
   Genes: SLC7A6 or SLC7A5
   Evidence: PMID 14770309, 14770310

959. MAR05786
   methionine [cytosol] + Na+ [extracellular] + threonine [extracellular] -> methionine [extracellular] + Na+ [cytosol] + threonine [cytosol]
   Genes: SLC7A6
   Evidence: PMID 14770309, 14770310

960. MAR09597
   chloride [extracellular] + methionine [extracellular] + 2 Na+ [extracellular] -> chloride [cytosol] + methionine [cytosol] + 2 Na+ [cytosol]
   Genes: SLC6A9 or SLC6A14 Closed in the default model.

961. MAR05112
   methionine [cytosol] -> methionine [mitochondria]
   Evidence: PMID 911815, 12930836, 16288981 Closed in the default model.

962. Methionine Transport by B0At3
   chloride [extracellular] + methionine [extracellular] + Na+ [extracellular] -> chloride [cytosol] + methionine [cytosol] + Na+ [cytosol]
   Genes: CLTRN and SLC6A18 Closed in the default model.

963. MAR05509
   serine [cytosol] + threonine [extracellular] <-> serine [extracellular] + threonine [cytosol]
   Genes: SLC7A5
   Evidence: PMID 14770309, 14770310

964. MAR05079
   serine [extracellular] -> serine [cytosol]
   Genes: (SLC7A8 and SLC3A2) or SLC7A2 or SLC7A5 or SLC36A1 or SLC7A10 or SLC7A1 or SLC43A1 or SLC7A7 or SLC7A3 or SLC43A2
   Evidence: PMID 12930836, 16288981, 911815, 10049700, 10574970, 11389679, 11557028, 11564694, 12824232, 14574404 Closed in the default model.

965. MAR05501
   serine [cytosol] + tryptophan [extracellular] <-> serine [extracellular] + tryptophan [cytosol]
   Genes: SLC7A5
   Evidence: PMID 14770309, 14770310

966. MAR05503
   serine [cytosol] + tyrosine [extracellular] <-> serine [extracellular] + tyrosine [cytosol]
   Genes: SLC7A5
   Evidence: PMID 14770309, 14770310

967. MAR05508
   serine [cytosol] + valine [extracellular] <-> serine [extracellular] + valine [cytosol]
   Genes: SLC7A5
   Evidence: PMID 14770309, 14770310

968. MAR05636
   Na+ [extracellular] + serine [extracellular] + tryptophan [cytosol] -> Na+ [cytosol] + serine [cytosol] + tryptophan [extracellular]
   Genes: SLC7A6 or SLC7A5
   Evidence: PMID 14770309, 14770310

969. MAR05665
   Na+ [extracellular] + serine [cytosol] + tryptophan [extracellular] -> Na+ [cytosol] + serine [extracellular] + tryptophan [cytosol]
   Genes: SLC7A6 or SLC7A5
   Evidence: PMID 14770309, 14770310

970. MAR05638
   Na+ [extracellular] + serine [extracellular] + tyrosine [cytosol] -> Na+ [cytosol] + serine [cytosol] + tyrosine [extracellular]
   Genes: SLC7A6 or SLC7A5
   Evidence: PMID 14770309, 14770310

971. MAR05695
   Na+ [extracellular] + serine [cytosol] + tyrosine [extracellular] -> Na+ [cytosol] + serine [extracellular] + tyrosine [cytosol]
   Genes: SLC7A6
   Evidence: PMID 14770309, 14770310

972. MAR05641
   Na+ [extracellular] + proline [cytosol] + serine [extracellular] -> Na+ [cytosol] + proline [extracellular] + serine [cytosol]
   Genes: SLC7A6 or SLC7A5
   Evidence: PMID 14770309, 14770310

973. MAR05544
   proline [cytosol] + tyrosine [extracellular] <-> proline [extracellular] + tyrosine [cytosol]
   Genes: SLC7A5
   Evidence: PMID 14770309, 14770310

974. MAR05564
   proline [cytosol] + valine [extracellular] <-> proline [extracellular] + valine [cytosol]
   Genes: SLC7A5
   Evidence: PMID 14770309, 14770310

975. MAR05565
   proline [cytosol] + threonine [extracellular] <-> proline [extracellular] + threonine [cytosol]
   Genes: SLC7A5
   Evidence: PMID 14770309, 14770310

976. MAR05740
   Na+ [extracellular] + proline [extracellular] + serine [cytosol] -> Na+ [cytosol] + proline [cytosol] + serine [extracellular]
   Genes: SLC7A6
   Evidence: PMID 14770309, 14770310

977. MAR05527
   proline [cytosol] + tryptophan [extracellular] -> proline [extracellular] + tryptophan [cytosol]
   Genes: SLC7A5 or ABCA1
   Evidence: PMID 14770309, 14770310 Closed in the default model.

978. MAR05742
   Na+ [extracellular] + proline [extracellular] + tryptophan [cytosol] -> Na+ [cytosol] + proline [cytosol] + tryptophan [extracellular]
   Genes: SLC7A6
   Evidence: PMID 14770309, 14770310

979. MAR05671
   Na+ [extracellular] + proline [cytosol] + tryptophan [extracellular] -> Na+ [cytosol] + proline [extracellular] + tryptophan [cytosol]
   Genes: SLC7A6 or SLC7A5
   Evidence: PMID 14770309, 14770310

980. MAR05743
   Na+ [extracellular] + phenylalanine [cytosol] + proline [extracellular] -> Na+ [cytosol] + phenylalanine [extracellular] + proline [cytosol]
   Genes: SLC7A6
   Evidence: PMID 14770309, 14770310

981. Transport of L-Phenylalanine by Atb0 Transporter
   chloride [extracellular] + 2 Na+ [extracellular] + phenylalanine [extracellular] -> chloride [cytosol] + 2 Na+ [cytosol] + phenylalanine [cytosol]
   Genes: SLC6A14
   Evidence: PMID 18195088 Closed in the default model.

982. MAR05698
   Na+ [extracellular] + phenylalanine [cytosol] + tyrosine [extracellular] -> Na+ [cytosol] + phenylalanine [extracellular] + tyrosine [cytosol]
   Genes: SLC7A6
   Evidence: PMID 14770309, 14770310

983. Transport of Phenylalanine by Y+Lat1 Or Y+Lat2 with Symport of H
   arginine [cytosol] + H+ [extracellular] + phenylalanine [extracellular] -> arginine [extracellular] + H+ [cytosol] + phenylalanine [cytosol]
   Genes: (SLC7A6 and SLC3A2) or (SLC7A7 and SLC3A2)
   Evidence: PMID 11546643, 18195088

984. MAR05773
   Na+ [extracellular] + phenylalanine [cytosol] + valine [extracellular] -> Na+ [cytosol] + phenylalanine [extracellular] + valine [cytosol]
   Genes: SLC7A6
   Evidence: PMID 14770309, 14770310

985. Phenylalanine Transport by B0At3
   chloride [extracellular] + Na+ [extracellular] + phenylalanine [extracellular] -> chloride [cytosol] + Na+ [cytosol] + phenylalanine [cytosol]
   Genes: CLTRN and SLC6A18 Closed in the default model.

986. MAR05788
   Na+ [extracellular] + phenylalanine [cytosol] + threonine [extracellular] -> Na+ [cytosol] + phenylalanine [extracellular] + threonine [cytosol]
   Genes: SLC7A6
   Evidence: PMID 14770309, 14770310

987. Transport of Methyl-Histidine by System L Transport (Lat2), EC 3.1.1.4
   phenylalanine [cytosol] + 3-Methylhistidine [extracellular] <-> phenylalanine [extracellular] + 3-Methylhistidine [cytosol]
   Evidence: PMID 2506342

988. Transport of Methyl-Histidine by System N Transport, EC 3.1.1.4
   Na+ [cytosol] + 3-Methylhistidine [cytosol] -> Na+ [extracellular] + 3-Methylhistidine [extracellular]
   Evidence: PMID 2506342 Closed in the default model.

989. Transport of Methyl-Histidine by System L Transport (Lat1), EC 3.1.1.4
   leucine [cytosol] + 3-Methylhistidine [extracellular] -> leucine [extracellular] + 3-Methylhistidine [cytosol]
   Evidence: PMID 2506342 Closed in the default model.

990. MAR05530
   threonine [cytosol] + tryptophan [extracellular] -> threonine [extracellular] + tryptophan [cytosol]
   Genes: SLC7A5 or ABCA1
   Evidence: PMID 14770309, 14770310 Closed in the default model.

991. MAR05091
   threonine [extracellular] -> threonine [cytosol]
   Genes: (SLC7A8 and SLC3A2) or SLC7A2 or SLC7A5 or SLC36A1 or SLC7A10 or SLC7A1 or SLC43A1 or SLC7A7 or SLC7A3 or SLC43A2
   Evidence: PMID 12930836, 16288981, 911815, 10049700, 10574970, 11389679, 11557028, 11564694, 12824232, 14574404 Closed in the default model.

992. MAR05547
   threonine [cytosol] + tyrosine [extracellular] -> threonine [extracellular] + tyrosine [cytosol]
   Genes: SLC7A5 or SLC4A5
   Evidence: PMID 14770309, 14770310 Closed in the default model.

993. MAR05326
   Na+ [extracellular] + threonine [extracellular] -> Na+ [cytosol] + threonine [cytosol]
   Genes: SLC6A15 or SLC38A1 or SLC38A2 or SLC38A4 or SLC6A14
   Evidence: PMID 12845534, 10823827, 11452978, 15632147 Closed in the default model.

994. MAR05572
   threonine [cytosol] + valine [extracellular] <-> threonine [extracellular] + valine [cytosol]
   Genes: SLC7A5
   Evidence: PMID 14770309, 14770310

995. MAR05785
   Na+ [extracellular] + serine [cytosol] + threonine [extracellular] -> Na+ [cytosol] + serine [extracellular] + threonine [cytosol]
   Genes: SLC7A6 or SLC1A5 or SLC1A4
   Evidence: PMID 14770309, 14770310

996. MAR05643
   Na+ [extracellular] + serine [extracellular] + valine [cytosol] -> Na+ [cytosol] + serine [cytosol] + valine [extracellular]
   Genes: SLC7A6 or SLC7A5
   Evidence: PMID 14770309, 14770310

997. MAR05770
   Na+ [extracellular] + serine [cytosol] + valine [extracellular] -> Na+ [cytosol] + serine [extracellular] + valine [cytosol]
   Genes: SLC7A6
   Evidence: PMID 14770309, 14770310

998. MAR05644
   Na+ [extracellular] + serine [extracellular] + threonine [cytosol] -> Na+ [cytosol] + serine [cytosol] + threonine [extracellular]
   Genes: SLC7A6 or SLC1A5 or SLC1A4
   Evidence: PMID 14770309, 14770310

999. MAR08687
   cystine [extracellular] + serine [cytosol] -> cystine [cytosol] + serine [extracellular]
   Genes: SLC7A9 and SLC7A6 and SLC3A1

1000. MAR06374
   H+ [extracellular] + serine [extracellular] -> H+ [cytosol] + serine [cytosol]
   Genes: SLC36A1 or SLC36A4 or SLC36A3 or SLC36A2
   Evidence: PMID 12748860 Closed in the default model.

1001. MAR05114
   serine [cytosol] -> serine [mitochondria]
   Genes: SFXN1 or SFXN3
   Evidence: PMID 30442778

1002. MAR04468
   serine [cytosol] -> serine [peroxisome] Closed in the default model.

1003. MAR06375
   Na+ [extracellular] + serine [extracellular] -> Na+ [cytosol] + serine [cytosol]
   Genes: SLC6A15 or SLC38A1 or SLC38A2 or SLC38A4 or SLC6A19 or SLC6A14
   Evidence: PMID 12845534, 10823827, 11452978, 15632147 Closed in the default model.

1004. MAR06381
   H+ [cytosol] + Na+ [extracellular] + serine [extracellular] -> H+ [extracellular] + Na+ [cytosol] + serine [cytosol]
   Genes: SLC38A5 or SLC38A1 or SLC38A2 or SLC38A4 or SLC6A14
   Evidence: PMID 12845534 Closed in the default model.

1005. MAR08735
   H+ [cytosol] + 2 Na+ [extracellular] + serine [extracellular] -> H+ [extracellular] + 2 Na+ [cytosol] + serine [cytosol]
   Genes: SLC38A5 Closed in the default model.

1006. MAR09600
   chloride [extracellular] + 2 Na+ [extracellular] + serine [extracellular] -> chloride [cytosol] + 2 Na+ [cytosol] + serine [cytosol]
   Genes: SLC6A9 or SLC6A14 Closed in the default model.

1007. Serine Transport by B0At3
   chloride [extracellular] + Na+ [extracellular] + serine [extracellular] -> chloride [cytosol] + Na+ [cytosol] + serine [cytosol]
   Genes: CLTRN and SLC6A18 Closed in the default model.

1008. MAR05787
   Na+ [extracellular] + threonine [extracellular] + tryptophan [cytosol] -> Na+ [cytosol] + threonine [cytosol] + tryptophan [extracellular]
   Genes: SLC7A6
   Evidence: PMID 14770309, 14770310

1009. MAR05674
   Na+ [extracellular] + threonine [cytosol] + tryptophan [extracellular] -> Na+ [cytosol] + threonine [extracellular] + tryptophan [cytosol]
   Genes: SLC7A6 or SLC7A5
   Evidence: PMID 14770309, 14770310

1010. MAR05789
   Na+ [extracellular] + threonine [extracellular] + tyrosine [cytosol] -> Na+ [cytosol] + threonine [cytosol] + tyrosine [extracellular]
   Genes: SLC7A6
   Evidence: PMID 14770309, 14770310

1011. MAR05704
   Na+ [extracellular] + threonine [cytosol] + tyrosine [extracellular] -> Na+ [cytosol] + threonine [extracellular] + tyrosine [cytosol]
   Genes: SLC7A6
   Evidence: PMID 14770309, 14770310

1012. MAR05792
   Na+ [extracellular] + proline [cytosol] + threonine [extracellular] -> Na+ [cytosol] + proline [extracellular] + threonine [cytosol]
   Genes: SLC7A6
   Evidence: PMID 14770309, 14770310

1013. MAR05744
   Na+ [extracellular] + proline [extracellular] + tyrosine [cytosol] -> Na+ [cytosol] + proline [cytosol] + tyrosine [extracellular]
   Genes: SLC7A6
   Evidence: PMID 14770309, 14770310

1014. MAR05701
   Na+ [extracellular] + proline [cytosol] + tyrosine [extracellular] -> Na+ [cytosol] + proline [extracellular] + tyrosine [cytosol]
   Genes: SLC7A6
   Evidence: PMID 14770309, 14770310

1015. MAR05748
   Na+ [extracellular] + proline [extracellular] + valine [cytosol] -> Na+ [cytosol] + proline [cytosol] + valine [extracellular]
   Genes: SLC7A6
   Evidence: PMID 14770309, 14770310

1016. MAR05777
   Na+ [extracellular] + proline [cytosol] + valine [extracellular] -> Na+ [cytosol] + proline [extracellular] + valine [cytosol]
   Genes: SLC7A6
   Evidence: PMID 14770309, 14770310

1017. MAR05749
   Na+ [extracellular] + proline [extracellular] + threonine [cytosol] -> Na+ [cytosol] + proline [cytosol] + threonine [extracellular]
   Genes: SLC7A6
   Evidence: PMID 14770309, 14770310

1018. MAR05917
   lysine [extracellular] + proline [cytosol] -> lysine [cytosol] + proline [extracellular]
   Genes: SLC7A9 and SLC7A6 and SLC3A1
   Evidence: PMID 14770309, 14770310

1019. MAR05877
   lysine [cytosol] + Na+ [extracellular] + proline [extracellular] -> lysine [extracellular] + Na+ [cytosol] + proline [cytosol]
   Genes: SLC7A6
   Evidence: PMID 14770309, 14770310

1020. MAR05919
   lysine [extracellular] + valine [cytosol] -> lysine [cytosol] + valine [extracellular]
   Genes: SLC7A9 and SLC7A6 and SLC3A1
   Evidence: PMID 14770309, 14770310

1021. MAR05887
   lysine [cytosol] + Na+ [extracellular] + valine [extracellular] -> lysine [extracellular] + Na+ [cytosol] + valine [cytosol]
   Genes: SLC7A6
   Evidence: PMID 14770309, 14770310

1022. MAR05920
   lysine [extracellular] + threonine [cytosol] -> lysine [cytosol] + threonine [extracellular]
   Genes: SLC7A9 and SLC7A6 and SLC3A1
   Evidence: PMID 14770309, 14770310

1023. MAR05892
   lysine [cytosol] + Na+ [extracellular] + threonine [extracellular] -> lysine [extracellular] + Na+ [cytosol] + threonine [cytosol]
   Genes: SLC7A6
   Evidence: PMID 14770309, 14770310

1024. MAR05922
   isoleucine [cytosol] + lysine [extracellular] -> isoleucine [extracellular] + lysine [cytosol]
   Genes: SLC7A9 and SLC7A6 and SLC3A1
   Evidence: PMID 14770309, 14770310

1025. MAR05902
   isoleucine [extracellular] + lysine [cytosol] + Na+ [extracellular] -> isoleucine [cytosol] + lysine [extracellular] + Na+ [cytosol]
   Genes: SLC7A6
   Evidence: PMID 14770309, 14770310

1026. MAR05781
   isoleucine [cytosol] + Na+ [extracellular] + valine [extracellular] -> isoleucine [extracellular] + Na+ [cytosol] + valine [cytosol]
   Genes: SLC7A6
   Evidence: PMID 14770309, 14770310

1027. MAR05904
   isoleucine [extracellular] + Na+ [extracellular] + ornithine [cytosol] -> isoleucine [cytosol] + Na+ [cytosol] + ornithine [extracellular]
   Genes: SLC7A6
   Evidence: PMID 14770309, 14770310

1028. MAR05796
   isoleucine [cytosol] + Na+ [extracellular] + threonine [extracellular] -> isoleucine [extracellular] + Na+ [cytosol] + threonine [cytosol]
   Genes: SLC7A6
   Evidence: PMID 14770309, 14770310

1029. MAR09594
   chloride [extracellular] + isoleucine [extracellular] + 2 Na+ [extracellular] -> chloride [cytosol] + isoleucine [cytosol] + 2 Na+ [cytosol]
   Genes: SLC6A9 or SLC6A14 Closed in the default model.

1030. MAR05954
   isoleucine [cytosol] + ornithine [extracellular] -> isoleucine [extracellular] + ornithine [cytosol]
   Genes: SLC7A9 and SLC7A6 and SLC3A1
   Evidence: PMID 14770309, 14770310

1031. Iso-Leucine Transport by B0At3
   chloride [extracellular] + isoleucine [extracellular] + Na+ [extracellular] -> chloride [cytosol] + isoleucine [cytosol] + Na+ [cytosol]
   Genes: CLTRN and SLC6A18 Closed in the default model.

1032. MAR05107
   isoleucine [cytosol] + H+ [inner mitochondria] -> H+ [mitochondria] + isoleucine [mitochondria] Closed in the default model.

1033. Transport of Isoleucine, Mitochondrial, EC 1.1.1.42
   isoleucine [cytosol] -> isoleucine [mitochondria]
   Evidence: PMID 11004451 Closed in the default model.

1034. MAR05864
   Na+ [extracellular] + ornithine [cytosol] + tyrosine [extracellular] -> Na+ [cytosol] + ornithine [extracellular] + tyrosine [cytosol]
   Genes: SLC7A6
   Evidence: PMID 14770309, 14770310

1035. MAR05944
   ornithine [extracellular] + tryptophan [cytosol] -> ornithine [cytosol] + tryptophan [extracellular]
   Genes: SLC7A9 and SLC7A6 and SLC3A1
   Evidence: PMID 14770309, 14770310

1036. MAR05879
   Na+ [extracellular] + ornithine [cytosol] + proline [extracellular] -> Na+ [cytosol] + ornithine [extracellular] + proline [cytosol]
   Genes: SLC7A6
   Evidence: PMID 14770309, 14770310

1037. MAR05945
   ornithine [extracellular] + phenylalanine [cytosol] -> ornithine [cytosol] + phenylalanine [extracellular]
   Genes: SLC7A9 and SLC7A6 and SLC3A1
   Evidence: PMID 14770309, 14770310

1038. MAR05889
   Na+ [extracellular] + ornithine [cytosol] + valine [extracellular] -> Na+ [cytosol] + ornithine [extracellular] + valine [cytosol]
   Genes: SLC7A6
   Evidence: PMID 14770309, 14770310

1039. MAR05946
   ornithine [extracellular] + tyrosine [cytosol] -> ornithine [cytosol] + tyrosine [extracellular]
   Genes: SLC7A9 and SLC7A6 and SLC3A1
   Evidence: PMID 14770309, 14770310

1040. MAR05894
   Na+ [extracellular] + ornithine [cytosol] + threonine [extracellular] -> Na+ [cytosol] + ornithine [extracellular] + threonine [cytosol]
   Genes: SLC7A6
   Evidence: PMID 14770309, 14770310

1041. MAR05949
   ornithine [extracellular] + proline [cytosol] -> ornithine [cytosol] + proline [extracellular]
   Genes: SLC7A9 and SLC7A6 and SLC3A1
   Evidence: PMID 14770309, 14770310

Subsystem: Transport reactions